A KEGG organism pathway
Organism: Coxiella endosymbiont of Amblyomma americanum (Prokaryotes > Bacteria > other Gammaproteobacteria > Coxiella)
Genes are placed on KEGG's reference pathway by orthology. The organism may not use every step.

[Genes]
* Z664_02245: D-alanine--D-alanine ligase [K01921; EC 6.3.2.4]
* Z664_02380: alanine racemase [K01775; EC 5.1.1.1]
* Z664_01390: UDP-N-acetylmuramoyl-tripeptide--D-alanyl-D-alanine ligase [K01929; EC 6.3.2.10]
* Z664_01395: phospho-N-acetylmuramoyl-pentapeptide-transferase [K01000; EC 2.7.8.13]
* murG (Z664_01410): UDP-diphospho-muramoylpentapeptide beta-N-acetylglucosaminyltransferase [K02563; EC 2.4.1.227]

The pathway described above: Vancomycin resistance - Coxiella endosymbiont of Amblyomma americanum
KEGG pathway cea01502
Class: Human Diseases > Drug resistance: antimicrobial
